53346.53 (emmamglass/PATHGENN): Amino sugar and nucleotide sugar metabolism
Organism: Enterococcus mundtii
14 reactions and 17 genes.
The model file names no subsystems; reactions are grouped by the subsystem or pathway that their identifiers have in BiGG, VMH, KEGG or MetaCyc, so a group may be only a fragment of its pathway.
The model names genes by KEGG entries, such as aaxa:NCTC10138_00181. These are probably homologs, not this organism's own genes.

1. chitobiose N-acetylglucosaminohydrolase, EC 3.2.1.52
   Chitobiose + H2O <-> 2 N-Acetyl-beta-D-glucosamine  (cytosol)
   Genes: aaxa:NCTC10138_00181 or rbar:AWN76_000305 or abra:BN85314460 or emu:EMQU_1814

2. Protein-N(pai)-phosphohistidine:sugar N(pai)-phosphotransferase, EC 2.7.1.69
   N-Acetyl-beta-D-glucosamine + Protein N-pros-phosphohistidine <-> N-Acetyl-D-glucosamine 6-phosphate + Protein histidine  (cytosol)
   Genes: emu:EMQU_0377

3. N-Acetylmuramate 6-Phosphate Hydro-Lyase (N-Acetyl-D-Glucosamine 6-Phosphate Forming), EC 4.2.1.126
   2-acetamido-3-O-[(1R)-1-carboxylatoethyl]-2-deoxy-6-O-phosphonato-beta-D-glucopyranose + H2O <-> N-Acetyl-D-glucosamine 6-phosphate + D-Lactate  (cytosol)
   Genes: emu:EMQU_2137

4. N-Acetyl-D-glucosamine-6-phosphate amidohydrolase, EC 3.5.1.25
   H2O + N-Acetyl-D-glucosamine 6-phosphate <-> Acetate + D-Glucosamine phosphate  (cytosol)
   Genes: emu:EMQU_1146

5. D-Glucosamine-6-Phosphate Aminohydrolase (Ketol Isomerizing), EC 3.5.99.6
   D-Glucosamine phosphate + H2O <-> 6-O-phosphonato-beta-D-fructofuranose + NH3  (cytosol)
   Genes: bag:Bcoa_0838 or emu:EMQU_2472

6. Phosphoglucosamine Mutase, EC 5.4.2.10
   D-Glucosamine phosphate <-> D-Glucosamine1-phosphate  (cytosol)
   Genes: emu:EMQU_1626

7. Glucosamine-1-Phosphate N-Acetyltransferase, EC 2.3.1.157
   Acetyl-CoA + D-Glucosamine1-phosphate -> CoA + H+ + N-Acetyl-D-glucosamine1-phosphate  (cytosol)
   Genes: emu:EMQU_2739

8. Udp-N-Acetylglucosamine Diphosphorylase, EC 2.7.7.23
   N-Acetyl-D-glucosamine1-phosphate + UTP <-> PPi + UDP-N-acetylglucosamine  (cytosol)
   Genes: emu:EMQU_2739

9. Phosphoenolpyruvate:Udp-N-Acetyl-D-Glucosamine 1-Carboxyvinyl-Transferase, EC 2.5.1.7
   UDP-N-acetylglucosamine + Phosphoenolpyruvate -> UDP-N-acetylglucosamine enolpyruvate + Phosphate  (cytosol)
   Genes: emu:EMQU_0716 or emu:EMQU_1984

10. UDP-N-acetylmuramate:NADP+ oxidoreductase, EC 1.1.1.158, 1.3.1.98
   NADP + UDP-MurNAc <-> NADPH + H+ + UDP-N-acetylglucosamine enolpyruvate  (cytosol)
   Genes: emu:EMQU_2113

11. UDP-N-acetylmuramate:NADP+ oxidoreductase, EC 1.1.1.158, 1.3.1.98
   UDP-MurNAc + NAD <-> NADH + H+ + UDP-N-acetylglucosamine enolpyruvate  (cytosol)
   Genes: emu:EMQU_2113

12. Udp-N-Acetylglucosamine Hydro-Lyase (Inverting; Udp-2-Acetamido-2,6-Dideoxy-Beta-L-Arabino-Hexos-4-Ulose-Forming), EC 4.2.1.115
   UDP-N-acetylglucosamine -> UDP-2-acetamido-2,6-dideoxy-beta-L-arabino-4-hexulose + H2O  (cytosol)
   Genes: samy:DB32_004138

13. N-Acetyl-D-glucosamine 6-phosphate 2-epimerase, EC 5.1.3.9
   N-Acetyl-D-glucosamine 6-phosphate <-> N-Acetylmannosamine 6-phosphate  (cytosol)
   Genes: emu:EMQU_2191

14. rxn07474, EC 2.6.1.87, 2.6.1.92
   UDP-L-Ara4O + L-Glutamate <-> UDP-L-Ara4N + 2-Oxoglutarate  (cytosol)
   Genes: dor:Desor_5325